Iron uptake and metabolism in an organism or community that the file does not name
Subsystem of SRR9222086.asm1 (Gibbons-Lab/2021_microbiome_course_data), a genome-scale metabolic model of an organism or community that the file does not name. It holds 11 reactions and 7 genes.
The model file names no subsystems; reactions are grouped by the subsystem or pathway that their identifiers have in BiGG, VMH, KEGG or MetaCyc, so a group may be only a fragment of its pathway.

- Iron(III) chelated carboxymycobactin T (R=8 carbon, final carbon is carboxyl group) [extracellular space] + H+ [periplasm] -> Iron(III) chelated carboxymycobactin T (R=8 carbon, final carbon is carboxyl group) [periplasm] + H+ [cytosol]. Carboxymycobactin transport via ton system  extracellular, encoded by k141_229_61 and k141_229_62.
- ATP [cytosol] + Iron(III) chelated carboxymycobactin T (R=8 carbon, final carbon is carboxyl group) [periplasm] + H2O [cytosol] -> ADP [cytosol] + Iron(III) chelated carboxymycobactin T (R=8 carbon, final carbon is carboxyl group) [cytosol] + H+ [cytosol] + Phosphate [cytosol]. Carboxymycobactin transport via ABC system  periplasm, encoded by k141_216_10 or (k141_127_9 and k141_216_9).
- Carboxymycobactin T (R=8 carbon, final carbon is carboxyl group) [cytosol] + H+ [periplasm] -> Carboxymycobactin T (R=8 carbon, final carbon is carboxyl group) [periplasm] + H+ [cytosol]. Carboxymycobactin secretion  to periplasm, no gene assigned.
- Carboxymycobactin T (R=8 carbon, final carbon is carboxyl group) [periplasm] + H+ [periplasm] -> Carboxymycobactin T (R=8 carbon, final carbon is carboxyl group) [extracellular space] + H+ [cytosol]. Carboxymycobactin secretion  to extracellular, no gene assigned.
- ATP [cytosol] + Fe(III)dicitrate [periplasm] + H2O [cytosol] -> ADP [cytosol] + Fe(III)dicitrate [cytosol] + H+ [cytosol] + Phosphate [cytosol]. Iron transport from ferric dicitrate via ABC system  periplasm, encoded by k141_216_10 or (k141_127_9 and k141_216_9).
- 2 Citrate + Iron (Fe3+) <-> Fe(III)dicitrate in the cytosol. Ferric dicitrate chelation, spontaneous (no gene).
- 2 Fe(III)dicitrate + Reduced FMN -> 4 Citrate + 2 Fe2+ + FMN C17H19N4O9P + 2 H+ in the cytosol. Ferric dicitrate reductase  fmn, encoded by k141_7_34.
- Ferrypyoverdine P putida KT2440 specific [extracellular space] + H+ [periplasm] -> Ferrypyoverdine P putida KT2440 specific [periplasm] + H+ [cytosol]. Ferrypioverdine  Pputida specific  Ton dependent transport, encoded by k141_229_61 and k141_229_62.
- 2 Ferrypyoverdine P putida KT2440 specific + Reduced pyrroloquinoline-quinone <-> 2 Fe2+ + 2 H+ + Pyrroloquinoline-quinone + 2 Pyoverdine P putida specific in the periplasm. Ferrypyoverdine  dissociation reduction  Pputida specific, no gene assigned.
- ATP [cytosol] + H2O [cytosol] + Pyoverdine P putida specific [periplasm] -> ADP [cytosol] + H+ [cytosol] + Phosphate [cytosol] + Pyoverdine P putida specific [extracellular space]. Pyoverdine export system, encoded by k141_40_128.
- Iron (Fe3+) + Pyoverdine P putida specific <-> Ferrypyoverdine P putida KT2440 specific in the extracellular space. Ferripyoverdine complex formation  P putida KT2440 specific, spontaneous (no gene).

Genes: k141_216_10, k141_127_9, k141_216_9, k141_229_61, k141_229_62, k141_7_34, k141_40_128